One subsystem of AGORA2 Enterococcus faecium HM1071, a genome-scale metabolic model of Enterococcus faecium HM1071, version 2.01: 24 reactions and 22 genes.

1. Deoxyribokinase, EC 2.7.1.15
   ATP + 2-deoxy-D-ribose → 2-deoxy-D-ribose 5-phosphate(2-) + ADP + H+  (cytosol)
   Genes: SIC_RS17350

2. 2-Deoxy-D-ribose-5-phosphate acetaldehyde-lyase, EC 4.1.2.4
   2-deoxy-D-ribose 5-phosphate(2-) ⇌ Acetaldehyde + Glyceraldehyde 3-phosphate  (cytosol)
   Genes: SIC_RS08095

3. 2-dehydro-3-deoxy-D-gluconate-6-phosphate, EC 4.1.2.14
   2-Dehydro-3-deoxy-D-gluconate 6-phosphate ⇌ Glyceraldehyde 3-phosphate + Pyruvate  (cytosol)
   Genes: 1157447.3.273_1.peg

4. Transaldolase, EC 2.2.1.2
   Glyceraldehyde 3-phosphate + Sedoheptulose 7-phosphate ⇌ D-Erythrose 4-phosphate + D-Fructose 6-phosphate  (cytosol)
   Genes: 1157447.3.964_41.peg

5. Sedoheptulose 1,7-bisphosphate D-glyceraldehyde-3-phosphate-lyase, EC 4.1.2.13
   Sedoheptulose 1,7-bisphosphate ⇌ Dihydroxyacetone phosphate + D-Erythrose 4-phosphate  (cytosol)
   Genes: SIC_RS13215 or SIC_RS16940

6. Transketolase, EC 2.2.1.1
   D-Erythrose 4-phosphate + D-xylulose 5-phosphate(2-) ⇌ D-Fructose 6-phosphate + Glyceraldehyde 3-phosphate  (cytosol)
   Genes: 1157447.3.1175_42.peg

7. Transketolase, EC 2.2.1.1
   alpha-D-Ribose 5-phosphate + D-xylulose 5-phosphate(2-) ⇌ Glyceraldehyde 3-phosphate + Sedoheptulose 7-phosphate  (cytosol)
   Genes: 1157447.3.1175_42.peg

8. ATPSedoheptulose 7-phosphate 1-phosphotransferase, EC 2.7.1.11
   ATP + Sedoheptulose 7-phosphate → ADP + H+ + Sedoheptulose 1,7-bisphosphate  (cytosol)
   Genes: SIC_RS09855

9. 2-Deoxy-D-Ribose 1-Phosphate 1, 5-Phosphomutase Ec:5.4.2.7
   2-Deoxy-D-ribose 1-phosphate ⇌ 2-deoxy-D-ribose 5-phosphate(2-)  (cytosol)
   Genes: SIC_RS08125

10. beta-D-Glucose-6-phosphateNADP+ 1-oxoreductase, EC 1.1.1.49
   beta-D-glucose 6-phosphate + NADP+ ⇌ 6-phospho-D-glucono-1,5-lactone + H+ + NADPH  (cytosol)
   Genes: 1157447.3.2446_46.peg

11. 6-Phosphogluconolactonase, EC 3.1.1.31
   6-phospho-D-glucono-1,5-lactone + H2O → 6-Phospho-D-gluconate + H+  (cytosol)
   Genes: 1157447.3.556_32.peg

12. Phosphogluconate Dehydrogenase, EC 1.1.1.351, 1.1.1.44
   6-Phospho-D-gluconate + NADP+ → CO2 + NADPH + D-ribulose 5-phosphate(2-)  (cytosol)
   Genes: 1157447.3.1887_18.peg or 1157447.3.977_18.peg

13. Ribulose 5-Phosphate 3-Epimerase, EC 5.1.3.1
   D-ribulose 5-phosphate(2-) ⇌ D-xylulose 5-phosphate(2-)  (cytosol)
   Genes: SIC_RS14445

14. Ribose-5-Phosphate Isomerase, EC 5.3.1.6
   alpha-D-Ribose 5-phosphate ⇌ D-ribulose 5-phosphate(2-)  (cytosol)
   Genes: 1157447.3.108_39.peg

15. glucose 6-phosphate dehydrogenase
   D-Glucose 6-phosphate + NADP+ → 6-phospho-D-glucono-1,5-lactone + H+ + NADPH  (cytosol)
   Genes: 1157447.3.2446_46.peg

16. gluconokinase, EC 2.7.1.12
   ATP + D-gluconate → 6-Phospho-D-gluconate + ADP + H+  (cytosol)
   Genes: SIC_RS14860

17. beta-D-Glucose:NAD+ 1-oxoreductase, EC 1.1.1.47
   beta D-glucose + NAD+ ⇌ Gluconolactone + H+ + NADH  (cytosol)
   Genes: 1157447.3.1005_16.peg or 1157447.3.2284_16.peg

18. beta-D-Glucose:NADP+ 1-oxoreductase, EC 1.1.1.47
   beta D-glucose + NADP+ ⇌ Gluconolactone + H+ + NADPH  (cytosol)
   Genes: 1157447.3.1005_16.peg or 1157447.3.2284_16.peg

19. Phosphopentomutase, EC 5.4.2.-, 5.4.2.2, 5.4.2.7
   alpha-D-Ribose 1-phosphate ⇌ alpha-D-Ribose 5-phosphate  (cytosol)
   Genes: SIC_RS08125

20. Phosphoribosylpyrophosphate Synthetase, EC 2.7.6.1
   ATP + alpha-D-Ribose 5-phosphate ⇌ AMP + H+ + 5-Phospho-alpha-D-ribose 1-diphosphate  (cytosol)
   Genes: SIC_RS14525 or SIC_RS13940

21. Ribokinase, EC 2.7.1.15
   ATP + D-ribose → ADP + H+ + alpha-D-Ribose 5-phosphate  (cytosol)
   Genes: SIC_RS17350

22. D-Ribulokinase, EC 2.7.1.47
   ATP + D-ribulose → ADP + H+ + D-ribulose 5-phosphate(2-)  (cytosol)
   Genes: SIC_RS15730

23. L-ribulokinase (L-ribulose), EC 2.7.1.16
   ATP + L-Ribulose → ADP + H+ + L-Ribulose 5-phosphate  (cytosol)
   Genes: SIC_RS15730

24. Xylulokinase, EC 2.7.1.17
   ATP + D-xylulose → ADP + H+ + D-xylulose 5-phosphate(2-)  (cytosol)
   Genes: SIC_RS14780

Subsystem: Pentose phosphate pathway